One subsystem of bin_041 (David-Lee86/min-com-choc), a genome-scale metabolic model of an organism or community that the file does not name: 6 reactions and 3 genes.

1. 3-Carboxy-3-hydroxy-4-methylpentanoate 3-methyl-2-oxobutanoate-lyase
   acetyl-CoA + 3-methyl-2-oxobutanoate + H2O -> (2S)-2-isopropylmalate + coenzyme A + H+  (cytosol)
   Genes: (bin_041_contig222_4612_4941_+) or (bin_041_contig222_4220_4615_+) or (bin_041_contig1017_2720_4309_+)

2. 3-isopropylmalate dehydratase
   2-isopropylmaleate + H2O <-> (2S)-2-isopropylmalate  (cytosol)

3. 3-Isopropylmalate:NAD+ oxidoreductase
   (2R,3S)-3-isopropylmalate + NAD+ -> (2S)-2-isopropyl-3-oxosuccinate + NADH + H+  (cytosol)

4. 2-Oxo-4-methyl-3-carboxypentanoate decarboxylation
   H+ + (2S)-2-isopropyl-3-oxosuccinate -> 4-methyl-2-oxopentanoate + CO2  (cytosol)

5. L-Leucine:2-oxoglutarate aminotransferase
   L-leucine + 2-oxoglutarate <-> L-glutamate + 4-methyl-2-oxopentanoate  (cytosol)

6. 3-isopropylmalate dehydratase
   (2R,3S)-3-isopropylmalate <-> 2-isopropylmaleate + H2O  (cytosol)

Genes: bin_041_contig222_4612_4941_+, bin_041_contig222_4220_4615_+, bin_041_contig1017_2720_4309_+

Subsystem: L-leucine biosynthesis